One subsystem of Lactobacillus brevis strain SRCM101106 (Tjmoutinho/Lactobacillus), a genome-scale metabolic model of Levilactobacillus brevis: 49 reactions and 39 genes.
The model file names no subsystems; reactions are grouped by the subsystem or pathway that their identifiers have in BiGG, VMH, KEGG or MetaCyc, so a group may be only a fragment of its pathway.

reaction | equation | compartment | EC | gene rule | PMID
ATP:CMP phosphotransferase | ATP + CMP + H+ ⇌ ADP + CDP | cytosol | 2.7.4.14, 2.7.4.25 | 1580_._127_._peg_._1293 | -
2'-Deoxycytidine diphosphate:oxidized-thioredoxin 2'-oxidoreductase | CDP + trdrd → H2O + dCDP + trdox | cytosol | 1.17.4.1 | (1580_._127_._peg_._2346 or 1580_._127_._peg_._2553) and (1580_._127_._peg_._2550 or 1580_._127_._peg_._519) and (1580_._127_._peg_._2552 or 1580_._127_._peg_._520) | -
ATP:dCDP phosphotransferase | ATP + dCDP ⇌ ADP + dCTP | cytosol | 2.7.4.6 | 1580_._127_._peg_._1402 | -
dCTP aminohydrolase (dUMP-forming) | 2 H2O + dCTP ⇌ PPi + NH3 + H+ + dUMP | cytosol | 3.5.4.30 | 1580_._127_._peg_._206 | -
ATP:deoxyuridine 5'-phosphotransferase | ATP + Deoxyuridine ⇌ ADP + H+ + dUMP | cytosol | 2.7.1.21 | 1580_._127_._peg_._781 | -
ATP:dUMP phosphotransferase | ATP + H+ + dUMP ⇌ ADP + dUDP | cytosol | 2.7.4.4, 2.7.4.9 | 1580_._127_._peg_._1088 | -
ATP:dUDP phosphotransferase | ATP + dUDP ⇌ ADP + dUTP | cytosol | 2.7.4.6 | 1580_._127_._peg_._1402 | -
dUTP nucleotidohydrolase | H2O + dUTP → PPi + 2 H+ + dUMP | cytosol | 3.6.1.19, 3.6.1.23 | 1580_._127_._peg_._499 | -
2'-Deoxyuridine 5'-monophosphate phosphohydrolase | H2O + dUMP → Phosphate + Deoxyuridine | cytosol | 3.1.3.5 | 1580_._127_._peg_._2414 | -
deoxyuridine:orthophosphate 2-deoxy-D-ribosyltransferase | Phosphate + Deoxyuridine ⇌ Uracil + deoxyribose-1-phosphate | cytosol | 2.4.2.1, 2.4.2.23, 2.4.2.3 | 1580_._127_._peg_._1613 or 1580_._127_._peg_._1611 | -
uracil hydro-lyase (adding D-ribose 5-phosphate;pseudouridine-5'-phosphate-forming) | Uracil + ribose-5-phosphate → H2O + Pseudouridine 5'-phosphate | cytosol | 3.2.-.-, 4.2.1.70 | (1580_._127_._peg_._1298 or 1580_._127_._peg_._995) and 1580_._127_._peg_._1229 | -
UMP:diphosphate phospho-alpha-D-ribosyltransferase | Uracil + PRPP → PPi + H+ + UMP | cytosol | 2.4.2.9 | 1580_._127_._peg_._1230 and 1580_._127_._peg_._786 | -
Uridine 5'-monophosphate phosphohydrolase | H2O + UMP → Phosphate + Uridine | cytosol | 3.1.3.5 | 1580_._127_._peg_._2414 | -
Uridine:phosphate alpha-D-ribosyltransferase | Phosphate + Uridine ⇌ Uracil + Ribose 1-phosphate | cytosol | 2.4.2.2, 2.4.2.3 | 1580_._127_._peg_._1611 | -
Cytidine:orthophosphate alpha-D-ribosyltransferase | Phosphate + Cytidine ⇌ Cytosine + Ribose 1-phosphate | cytosol | 2.4.2.2 | 1580_._127_._peg_._1611 | -
Cytosine aminohydrolase | H2O + H+ + Cytosine → NH3 + Uracil | cytosol | 3.5.4.1 | 1580_._127_._peg_._1965 | -
GTP:uridine 5'-phosphotransferase | GTP + Uridine ⇌ GDP + H+ + UMP | cytosol | 2.7.1.48 | 1580_._127_._peg_._1051 | -
ATP:UMP phosphotransferase | ATP + H+ + UMP ⇌ ADP + UDP | cytosol | 2.7.4.14, 2.7.4.22, 2.7.4.4 | 1580_._127_._peg_._1702 or 1580_._127_._peg_._1088 | -
ATP:uridine 5'-phosphotransferase | ATP + Uridine ⇌ ADP + H+ + UMP | cytosol | 2.7.1.48 | 1580_._127_._peg_._1051 | -
ITP:uridine 5'-phosphotransferase | ITP + Uridine ⇌ H+ + IDP + UMP | cytosol | 2.7.1.48 | 1580_._127_._peg_._1051 | -
ITP:cytidine 5'-phosphotransferase | ITP + Cytidine ⇌ CMP + H+ + IDP | cytosol | 2.7.1.48 | 1580_._127_._peg_._1293 | -
5,10-Methylenetetrahydrofolate:dUMP C-methyltransferase | 5-10-Methylenetetrahydrofolate + dUMP → dTMP + Dihydrofolate | cytosol | 2.1.1.45 | 1580_._127_._peg_._1284 | -
Thymidylate 5'-phosphohydrolase | H2O + dTMP → Phosphate + Thymidine | cytosol | 3.1.3.35, 3.1.3.5 | 1580_._127_._peg_._2414 | -
ATP:thymidine 5'-phosphotransferase | ATP + Thymidine ⇌ ADP + H+ + dTMP | cytosol | 2.7.1.21 | 1580_._127_._peg_._781 | -
ATP:dTMP phosphotransferase | ATP + H+ + dTMP ⇌ ADP + dTDP | cytosol | 2.7.4.12, 2.7.4.13, 2.7.4.9 | 1580_._127_._peg_._528 | -
ATP:dTDP phosphotransferase | ATP + dTDP ⇌ ADP + TTP | cytosol | 2.7.4.6 | 1580_._127_._peg_._1402 | -
ATP:dCMP phosphotransferase | ATP + H+ + dCMP ⇌ ADP + dCDP | cytosol | 2.7.4.14, 2.7.4.25 | 1580_._127_._peg_._1293 | -
NADPH:oxidized-thioredoxin oxidoreductase | NADPH + H+ + trdox ⇌ NADP + trdrd | cytosol | 1.6.4.5, 1.8.1.9 | 1580_._127_._peg_._1853 or 1580_._127_._peg_._2572 or 1580_._127_._peg_._2592 or 1580_._127_._peg_._570 | -
2'-Deoxyuridine 5'-diphosphate:oxidized-thioredoxin 2'-oxidoreductase | UDP + trdrd → H2O + dUDP + trdox | cytosol | 1.17.4.1 | (1580_._127_._peg_._2346 or 1580_._127_._peg_._2553) and (1580_._127_._peg_._2550 or 1580_._127_._peg_._519) and (1580_._127_._peg_._2552 or 1580_._127_._peg_._520) | -
ATP:CDP phosphotransferase | ATP + CDP ⇌ ADP + CTP | cytosol | 2.7.4.6 | 1580_._127_._peg_._1402 | -
UTP:ammonia ligase(ADP-forming) | ATP + NH3 + UTP ⇌ ADP + Phosphate + CTP + 2 H+ | cytosol | 6.3.4.2 | 1580_._127_._peg_._421 | -
2'-Deoxycytidine 5'-monophosphate phosphohydrolase | H2O + dCMP → Phosphate + Deoxycytidine | cytosol | 3.1.3.-, 3.1.3.5 | 1580_._127_._peg_._2414 | -
Deoxycytidine aminohydrolase | H2O + H+ + Deoxycytidine → NH3 + Deoxyuridine | cytosol | 3.5.4.14, 3.5.4.5 | 1580_._127_._peg_._206 or 1580_._127_._peg_._1079 | -
dCMP aminohydrolase | H2O + H+ + dCMP → NH3 + dUMP | cytosol | 3.5.4.12 | 1580_._127_._peg_._1430 | -
Orotidine-5'-phosphate:diphosphate phospho-alpha-D-ribosyl-transferase | PRPP + Orotate → PPi + H+ + Orotidylic acid | cytosol | 2.4.2.10 | 1580_._127_._peg_._90 | -
orotidine-5'-phosphate carboxy-lyase (UMP-forming) | H+ + Orotidylic acid → CO2 + UMP | cytosol | 4.1.1.23 | 1580_._127_._peg_._89 | -
2',3'-Cyclic CMP 3'-nucleotidohydrolase | H2O + 2',3'-Cyclic CMP → H+ + 3'-CMP | cytosol | 3.1.4.16 | 1580_._127_._peg_._186 | -
Cytidine-5'-monophosphate phosphohydrolase | H2O + CMP → Phosphate + Cytidine | cytosol | 3.1.3.5, 3.1.3.91 | 1580_._127_._peg_._2414 | -
GTP:cytidine 5'-phosphotransferase | GTP + Cytidine ⇌ GDP + CMP + H+ | cytosol | 2.7.1.-, 2.7.1.48 | 1580_._127_._peg_._1051 | -
ATP:cytidine 5'-phosphotransferase | ATP + Cytidine ⇌ ADP + CMP + H+ | cytosol | 2.7.1.-, 2.7.1.213, 2.7.1.48 | 1580_._127_._peg_._1051 | -
UTP:cytidine 5'-phosphotransferase | UTP + Cytidine ⇌ UDP + CMP + H+ | cytosol | 2.7.1.48 | 1580_._127_._peg_._1051 | -
Cytidine aminohydrolase | H2O + H+ + Cytidine → NH3 + Uridine | cytosol | 3.5.4.5 | 1580_._127_._peg_._206 or 1580_._127_._peg_._1079 | -
2',3'-Cyclic UMP 3'-nucleotidohydrolase | H2O + 2',3'-Cyclic UMP → H+ + 3'-UMP | cytosol | 3.1.4.16 | 1580_._127_._peg_._186 | -
5-Methylcytosine aminohydrolase | H2O + H+ + 5-Methylcytosine → NH3 + Thymine | cytosol | 3.5.4.1 | 1580_._127_._peg_._1965 | -
P1,P4-bis(5'-uridyl)-tetraphosphate uridylohydrolase | H2O + UppppU → UTP + H+ + UMP | cytosol | 3.6.1.17 | 1580_._127_._peg_._1215 | -
UTP:L-glutamine amido-ligase (ADP-forming) | H2O + ATP + L-Glutamine + UTP → ADP + Phosphate + L-Glutamate + CTP + 2 H+ | cytosol | 6.3.4.2 | 1580_._127_._peg_._421 | -
ATP:UDP phosphotransferase | ATP + UDP ⇌ ADP + UTP | cytosol | 2.7.4.6 | 1580_._127_._peg_._1402 | -
hydrogen-carbonate:L-glutamine amido-ligase (ADP-forming, carbamate-phosphorylating) | H2O + 2 ATP + L-Glutamine + H2CO3 → 2 ADP + Phosphate + L-Glutamate + 2 H+ + Carbamoylphosphate | cytosol | 6.3.5.5 | 1580_._127_._peg_._1231 and 1580_._127_._peg_._1232 | -
Carbamoyl-phosphate:L-aspartate carbamoyltransferase | L-Aspartate + Carbamoylphosphate → Phosphate + H+ + N-Carbamoyl-L-aspartate | cytosol | 2.1.3.2 | 1580_._127_._peg_._108 | -

Genes: 1580_._127_._peg_._1293, 1580_._127_._peg_._1402, 1580_._127_._peg_._2414, 1580_._127_._peg_._89, 1580_._127_._peg_._1965, 1580_._127_._peg_._1430, 1580_._127_._peg_._90, 1580_._127_._peg_._1051, 1580_._127_._peg_._186, 1580_._127_._peg_._781, 1580_._127_._peg_._1298, 1580_._127_._peg_._995, 1580_._127_._peg_._1229, 1580_._127_._peg_._1230, 1580_._127_._peg_._786, 1580_._127_._peg_._421, 1580_._127_._peg_._108, 1580_._127_._peg_._1215, 1580_._127_._peg_._1231, 1580_._127_._peg_._1232, 1580_._127_._peg_._206, 1580_._127_._peg_._1611, 1580_._127_._peg_._1088, 1580_._127_._peg_._1079, 1580_._127_._peg_._2346, 1580_._127_._peg_._2553, 1580_._127_._peg_._2550, 1580_._127_._peg_._519, 1580_._127_._peg_._2552, 1580_._127_._peg_._520, 1580_._127_._peg_._1702, 1580_._127_._peg_._1613, 1580_._127_._peg_._499, 1580_._127_._peg_._528, 1580_._127_._peg_._1853, 1580_._127_._peg_._2572, 1580_._127_._peg_._2592, 1580_._127_._peg_._570, 1580_._127_._peg_._1284

Subsystem: Pyrimidine metabolism